NAD de novo biosynthesis IV (anaerobic) in Nostoc punctiforme
Subsystem of Nostoc-punctiforme (paromita98/RECONSTRUCTION-OF-GENOME-SCALE-METABOLIC-MODEL), a genome-scale metabolic model of Nostoc punctiforme. It holds 6 reactions and 2 genes.

1. ATP:nicotinamide-nucleotide adenylyltransferase (rxn00105_c0), EC 2.7.7.18
   ATP + Nicotinamide ribonucleotide <=> PPi + NAD  (cytosol)

2. glycerone phosphate:iminosuccinate alkyltransferase (cyclizing) (rxn02988_c0), EC 2.5.1.72
   Iminoaspartate + Glycerone-phosphate => 2 H2O + Phosphate + Quinolinate  (cytosol)
   Genes: NC_010628_1_7974897_7973929

3. Nicotinate-nucleotide:pyrophosphate phosphoribosyltransferase (carboxylating) (rxn02402_c0), EC 2.4.2.19
   H+ + PRPP + Quinolinate => PPi + CO2 + Nicotinate ribonucleotide  (cytosol)

4. ATP:nicotinamide-nucleotide adenylyltransferase (rxn02155_c0), EC 2.7.7.18
   ATP + Nicotinate ribonucleotide <=> PPi + Deamido-NAD  (cytosol)

5. deamido-NAD+:ammonia ligase (AMP-forming) (rxn00138_c0), EC 6.3.5.1
   NH3 + ATP + Deamido-NAD => PPi + 2 H+ + NAD + AMP  (cytosol)
   Genes: NC_010628_1_7066111_7067766

6. Deamido-NAD+:L-glutamine amido-ligase (AMP-forming) (rxn00190_c0), EC 6.3.5.1
   H2O + ATP + L-Glutamine + Deamido-NAD => PPi + 2 H+ + NAD + L-Glutamate + AMP  (cytosol)
   Genes: NC_010628_1_7066111_7067766